SRR9275297.asm1 (Gibbons-Lab/2021_microbiome_course_data): Pyruvate metabolism
Organism: an organism or community that the file does not name
11 reactions and 15 genes.
The model file names no subsystems; reactions are grouped by the subsystem or pathway that their identifiers have in BiGG, VMH, KEGG or MetaCyc, so a group may be only a fragment of its pathway.

1. Acetate kinase (ACKr), EC 2.7.2.1, 2.7.2.15
   Acetate + ATP ⇌ Acetyl phosphate + ADP  (cytosol)
   Genes: k141_31_146 or k141_50_6

2. Phosphotransacetylase (PTAr), EC 2.3.1.8
   Acetyl-CoA + Phosphate ⇌ Acetyl phosphate + Coenzyme A  (cytosol)
   Genes: k141_50_7

3. Alcohol dehydrogenase (L-lactaldehyde) (ALCD22_L), EC 1.1.1.21, 1.1.1.6, 1.1.1.78
   L-Lactaldehyde + Nicotinamide adenine dinucleotide ⇌ H+ + Methylglyoxal + Nicotinamide adenine dinucleotide - reduced  (cytosol)
   Genes: k141_31_138

4. PANO
   H2O + Methylglyoxal + Nicotinamide adenine dinucleotide → 2 H+ + Nicotinamide adenine dinucleotide - reduced + Pyruvate  (cytosol)
   Genes: k141_31_126

5. Pyruvate formate lyase (PFL), EC 2.3.1.54
   Coenzyme A + Pyruvate → Acetyl-CoA + Formate  (cytosol)
   Genes: k141_32_112 or (k141_32_111 and k141_32_112)

6. Acetaldehyde dehydrogenase (acetylating) (ACALD), EC 1.2.1.10
   Acetaldehyde + Coenzyme A + Nicotinamide adenine dinucleotide ⇌ Acetyl-CoA + H+ + Nicotinamide adenine dinucleotide - reduced  (cytosol)
   Genes: k141_31_24 or k141_34_20

7. Aldose reductase (acetol) (ALR3)
   Acetol cytosol + H+ + Nicotinamide adenine dinucleotide phosphate - reduced → (S)-Propane-1,2-diol + Nicotinamide adenine dinucleotide phosphate  (cytosol)
   Genes: k141_31_24 or k141_8_1

8. Lactate racemase (LacR), EC 5.1.2.1
   L-Lactate ⇌ D-Lactate  (cytosol)
   Genes: k141_8_17

9. Sodium transport out via ABC system (NAabcO), EC 3.6.3.15, 3.6.3.7
   ATP [cytosol] + H2O [cytosol] + Sodium [cytosol] → ADP [cytosol] + H+ [cytosol] + Sodium [extracellular space] + Phosphate [cytosol]
   Genes: k141_32_55

10. Alcohol dehydrogenase  reverse rxn  acetaldehyde   ethanol (ALCD2ir), EC 1.1.1.1, 1.1.1.71
   Acetaldehyde + H+ + Nicotinamide adenine dinucleotide - reduced ⇌ Ethanol + Nicotinamide adenine dinucleotide  (cytosol)
   Genes: k141_14_44 or k141_31_161

11. Alcohol dehydrogenase (ethanol) (ALCD2x), EC 1.1.1.1, 1.1.1.71
   Ethanol + Nicotinamide adenine dinucleotide ⇌ Acetaldehyde + H+ + Nicotinamide adenine dinucleotide - reduced  (cytosol)
   Genes: k141_14_44 or k141_14_75 or k141_31_161 or k141_31_24 or k141_34_20